One subsystem of Generated by homology with MetaCyc database (JunGeng/Microbiota-D3), a genome-scale metabolic model of Pseudoflavonifractor capillosus ATCC 29799: 3 reactions and 4 genes.

1. IMP dehydrogenase;inosine-5'-monophosphate dehydrogenase;inosine 5'-monophosphate dehydrogenase, EC 1.1.1.205
   IMP + NAD+ + H2O ⇌ NADH + H+ + XMP  (system)
   Genes: WP_006575308.1

2. hypoxanthine hydroxylase;hypoxanthine dehydrogenase, EC 1.17.1.4
   hypoxanthine + NAD+ + H2O → NADH + H+ + xanthine  (system)
   Genes: WP_006572137.1 or WP_006572138.1 or WP_006572139.1

3. xanthine:NAD+ oxidoreductase;xanthine dehydrogenase, EC 1.17.1.4
   NAD+ + H2O + xanthine ⇌ NADH + H+ + urate  (system)
   Genes: WP_006572137.1 or WP_006572138.1 or WP_006572139.1

Subsystem: adenosine nucleotides degradation I